AGORA2 Lactobacillus reuteri MM4 1A: Pentose phosphate pathway
Organism: Lactobacillus reuteri MM4 1A
19 reactions and 19 genes.
Reactions are grouped by the subsystem they have in other AGORA2 strains.

- ATP + 2-deoxy-D-ribose => 2-deoxy-D-ribose 5-phosphate(2-) + ADP + H+ in the cytoplasm. Deoxyribokinase (EC 2.7.1.15), encoded by 548485.3.peg.1344 or 548485.3.peg.1582 or 548485.3.peg.582. Rhea 30874; KEGG R02750; MetaNetX MNXR97781.
- 2-deoxy-D-ribose 5-phosphate(2-) <=> Acetaldehyde + Glyceraldehyde 3-phosphate in the cytoplasm. 2-Deoxy-D-ribose-5-phosphate acetaldehyde-lyase (EC 4.1.2.4), encoded by 548485.3.peg.38. MetaNetX MNXR50871.
- 2-Deoxy-D-ribose 1-phosphate <=> 2-deoxy-D-ribose 5-phosphate(2-) in the cytoplasm. 2-Deoxy-D-Ribose 1-Phosphate 1, 5-Phosphomutase Ec:5.4.2.7, encoded by 548485.3.peg.1366 or 548485.3.peg.37. MetaNetX MNXR4396.
- Sedoheptulose 1,7-bisphosphate <=> Dihydroxyacetone phosphate + D-Erythrose 4-phosphate in the cytoplasm. Sedoheptulose 1,7-bisphosphate D-glyceraldehyde-3-phosphate-lyase (EC 4.1.2.13), encoded by 548485.3.peg.1422. MetaNetX MNXR2186.
- beta-D-glucose 6-phosphate + NADP+ <=> 6-phospho-D-glucono-1,5-lactone + H+ + NADPH in the cytoplasm. beta-D-Glucose-6-phosphateNADP+ 1-oxoreductase (EC 1.1.1.49), encoded by 548485.3.75_46.peg. MetaNetX MNXR2456.
- 6-phospho-D-glucono-1,5-lactone + H2O => 6-Phospho-D-gluconate + H+ in the cytoplasm. 6-Phosphogluconolactonase (EC 3.1.1.31), encoded by 548485.3.972_32.peg. Rhea 12559; KEGG R02035; MetaNetX MNXR102539.
- 6-Phospho-D-gluconate + NADP+ => CO2 + NADPH + D-ribulose 5-phosphate(2-) in the cytoplasm. Phosphogluconate Dehydrogenase (EC 1.1.1.351, 1.1.1.44), encoded by 548485.3.74_18.peg. Rhea 10119; KEGG R01528; MetaNetX MNXR100389.
- D-ribulose 5-phosphate(2-) <=> D-xylulose 5-phosphate(2-) in the cytoplasm. Ribulose 5-Phosphate 3-Epimerase (EC 5.1.3.1), encoded by 548485.3.peg.1521. KEGG R01529; MetaNetX MNXR104083.
- phosphate + D-xylulose 5-phosphate(2-) => Acetyl phosphate + Glyceraldehyde 3-phosphate + H2O in the cytoplasm. D-Xylulose 5-phosphate D-glyceraldehyde-3-phosphate-lyase (EC 4.1.2.22), encoded by 548485.3.peg.153. MetaNetX MNXR79509.
- alpha-D-Ribose 5-phosphate <=> D-ribulose 5-phosphate(2-) in the cytoplasm. Ribose-5-Phosphate Isomerase (EC 5.3.1.6), encoded by 548485.3.1718_39.peg. MetaNetX MNXR104084.
- D-Glucose 6-phosphate + NADP+ => 6-phospho-D-glucono-1,5-lactone + H+ + NADPH in the cytoplasm. glucose 6-phosphate dehydrogenase, encoded by 548485.3.75_46.peg.
- ATP + D-gluconate => 6-Phospho-D-gluconate + ADP + H+ in the cytoplasm. gluconokinase (EC 2.7.1.12), encoded by 548485.3.peg.1182 or 548485.3.peg.1202. Rhea 19436; KEGG R01737; MetaNetX MNXR100390.
- beta D-glucose + NAD+ <=> Gluconolactone + H+ + NADH in the cytoplasm. beta-D-Glucose:NAD+ 1-oxoreductase (EC 1.1.1.47), encoded by 548485.3.180_16.peg. MetaNetX MNXR14840.
- beta D-glucose + NADP+ <=> Gluconolactone + H+ + NADPH in the cytoplasm. beta-D-Glucose:NADP+ 1-oxoreductase (EC 1.1.1.47), encoded by 548485.3.180_16.peg. MetaNetX MNXR6068.
- alpha-D-Ribose 1-phosphate <=> alpha-D-Ribose 5-phosphate in the cytoplasm. Phosphopentomutase (EC 5.4.2.-, 5.4.2.2, 5.4.2.7), encoded by 548485.3.peg.1366 or 548485.3.peg.37. MetaNetX MNXR103115.
- ATP + alpha-D-Ribose 5-phosphate <=> AMP + H+ + 5-Phospho-alpha-D-ribose 1-diphosphate in the cytoplasm. Phosphoribosylpyrophosphate Synthetase (EC 2.7.6.1), encoded by 548485.3.peg.1003 or 548485.3.peg.1408. MetaNetX MNXR103215.
- ATP + D-ribose => ADP + H+ + alpha-D-Ribose 5-phosphate in the cytoplasm. Ribokinase (EC 2.7.1.15), encoded by 548485.3.peg.1344 or 548485.3.peg.1582 or 548485.3.peg.582. MetaNetX MNXR103431.
- ATP + D-ribulose => ADP + H+ + D-ribulose 5-phosphate(2-) in the cytoplasm. D-Ribulokinase (EC 2.7.1.47), encoded by 548485.3.peg.656.
- ATP + L-Ribulose => ADP + H+ + L-Ribulose 5-phosphate in the cytoplasm. L-ribulokinase (L-ribulose) (EC 2.7.1.16), encoded by 548485.3.peg.656. MetaNetX MNXR5448.

Genes: 548485.3.peg.1344, 548485.3.peg.1582, 548485.3.peg.582, 548485.3.peg.38, 548485.3.peg.1422, 548485.3.75_46.peg, 548485.3.74_18.peg, 548485.3.peg.1182, 548485.3.peg.1202, 548485.3.180_16.peg, 548485.3.972_32.peg, 548485.3.peg.1366, 548485.3.peg.37, 548485.3.peg.1003, 548485.3.peg.1408, 548485.3.peg.656, 548485.3.peg.1521, 548485.3.1718_39.peg, 548485.3.peg.153